One subsystem of EMBL GEMs Campylobacter gracilis ATCC 33236, a genome-scale metabolic model of Campylobacter gracilis ATCC 33236: 45 reactions and 38 genes.
The model file names no subsystems; reactions are grouped by the subsystem or pathway that their identifiers have in BiGG, VMH, KEGG or MetaCyc, so a group may be only a fragment of its pathway.

- H+ [extracellular space] + 2-Phosphoglycolate [extracellular space] ⇌ 2-Phosphoglycolate [cytosol] + H+ [cytosol]. 2 Phosphoglycolate transport inout via proton symport, no gene assigned.
- L Arabinitol [extracellular space] ⇌ L Arabinitol [cytosol]. L arabinitol transport via passive diffusion, no gene assigned.
- Putrescine [cytosol] + Agmatine [periplasm] ⇌ Agmatine [cytosol] + Putrescine [periplasm]. Agmatine/putrescine antiporter (periplasm), no gene assigned.
- L-Asparagine [extracellular space] + H+ [extracellular space] ⇌ L-Asparagine [cytosol] + H+ [cytosol]. L asparagine reversible transport via proton symport, encoded by WP_005870691.1.
- L-Aspartate [extracellular space] + H+ [extracellular space] ⇌ L-Aspartate [cytosol] + H+ [cytosol]. L aspartate reversible transport via proton symport, encoded by WP_005870691.1 or WP_005871192.1.
- ATP [cytosol] + Cadmium [cytosol] + H2O [cytosol] → ADP [cytosol] + H+ [cytosol] + Phosphate [cytosol] + Cadmium [extracellular space]. Cadmium transport out via ABC system (EC 3.6.3.46), encoded by WP_005871640.1.
- Cadmium [cytosol] + H+ [extracellular space] + Potassium [extracellular space] → H+ [cytosol] + Potassium [cytosol] + Cadmium [extracellular space]. Cadminum transport out via antiport, encoded by WP_050346363.1.
- ATP [cytosol] + Cu2+ [cytosol] + H2O [cytosol] → ADP [cytosol] + H+ [cytosol] + Phosphate [cytosol] + Cu2+ [extracellular space]. Copper export via ATPase (EC 3.6.3.4), encoded by WP_005872088.1.
- Cys-Gly [extracellular space] + H+ [extracellular space] → Cys-Gly [cytosol] + H+ [cytosol]. Cys Gly transport in via symport, no gene assigned.
- D-Alanine [extracellular space] + H+ [extracellular space] ⇌ D-Alanine [cytosol] + H+ [cytosol]. D-alanine transport via proton symport, encoded by WP_005871922.1.
- Dodecanoate (n-C12:0) [periplasm] + H+ [periplasm] → Dodecanoate (n-C12:0) [cytosol] + H+ [cytosol]. Dodecanoate transport via proton symport, no gene assigned.
- H+ [extracellular space] + D-Serine [extracellular space] ⇌ H+ [cytosol] + D-Serine [cytosol]. D-serine transport via proton symport, encoded by WP_005871922.1.
- ATP [cytosol] + H2O [cytosol] + Fe3+ [extracellular space] → ADP [cytosol] + Fe3+ [cytosol] + H+ [cytosol] + Phosphate [cytosol]. Iron (III) transport via ABC system (EC 3.6.3.30), encoded by (WP_005869513.1 and WP_005870193.1 and WP_040303722.1) or (WP_005869513.1 and WP_005870858.1 and WP_040303722.1) or (WP_005870193.1 and WP_005870476.1 and WP_040303722.1) or (WP_005870193.1 and WP_005870856.1 and WP_040303722.1) or (WP_005870476.1 and WP_005870858.1 and WP_040303722.1) or (WP_005870856.1 and WP_005870858.1 and WP_040303722.1).
- ATP [cytosol] + H2O [cytosol] + 2 Citrate [extracellular space] + Fe3+ [extracellular space] → ADP [cytosol] + 2 Citrate [cytosol] + Fe3+ [cytosol] + H+ [cytosol] + Phosphate [cytosol]. Iron  III  dicitrate transport via ABC system, encoded by WP_005870205.1.
- Formate [extracellular space] + H+ [extracellular space] → Formate [cytosol] + H+ [cytosol]. Formate transport in via proton symport, encoded by WP_005871911.1.
- 2 Phosphate [cytosol] + D-Glucose 1-phosphate [extracellular space] → D-Glucose 1-phosphate [cytosol] + 2 Phosphate [extracellular space]. Glucose 1 phosphate transport via phosphate antiport, no gene assigned.
- D-Gluconate [extracellular space] + H+ [extracellular space] ⇌ D-Gluconate [cytosol] + H+ [cytosol]. D-gluconate transport via proton symport, reversible, encoded by WP_005873114.1.
- ATP [cytosol] + H2O [cytosol] + L-Glutamine [extracellular space] → ADP [cytosol] + L-Glutamine [cytosol] + H+ [cytosol] + Phosphate [cytosol]. L-glutamine transport via ABC system (EC 3.6.3.21), encoded by (WP_005871286.1 and WP_005871287.1 and WP_005871288.1) or (WP_005873047.1 and WP_005873048.1 and WP_005873049.1 and WP_005873050.1).
- ATP [cytosol] + H2O [cytosol] + L-Glutamate [extracellular space] → ADP [cytosol] + L-Glutamate [cytosol] + H+ [cytosol] + Phosphate [cytosol]. L-glutamate transport via ABC system (EC 3.6.3.21), encoded by WP_005871174.1 and WP_005871176.1.
- L-Glutamate [extracellular space] + H+ [extracellular space] ⇌ L-Glutamate [cytosol] + H+ [cytosol]. L glutamate transport via proton symport  reversible, encoded by WP_005871192.1.
- L-Glutamate [extracellular space] + Sodium [extracellular space] → L-Glutamate [cytosol] + Sodium [cytosol]. Na+/glutamate symport, encoded by WP_005871192.1.
- H+ [periplasm] + Hexadecanoate (n-C16:0) [periplasm] → H+ [cytosol] + Hexadecanoate (n-C16:0) [cytosol]. Hexadecanoate transport via proton symport, no gene assigned.
- H+ [extracellular space] + L-Isoleucine [extracellular space] ⇌ H+ [cytosol] + L-Isoleucine [cytosol]. L isoleucine reversible transport via proton symport, encoded by WP_005873321.1.
- H+ [extracellular space] + L-Leucine [extracellular space] ⇌ H+ [cytosol] + L-Leucine [cytosol]. L leucine reversible transport via proton symport, encoded by WP_005873321.1.
- L-Lactate [cytosol] + Sodium [cytosol] + 2 H+ [extracellular space] + L-Malate [extracellular space] → 2 H+ [cytosol] + L-Malate [cytosol] + L-Lactate [extracellular space] + Sodium [extracellular space]. Malate HNa lactate antiporter, encoded by WP_005872073.1.
- H+ [extracellular space] + L-Malate [extracellular space] ⇌ H+ [cytosol] + L-Malate [cytosol]. L malate reversible transport via proton symport, encoded by WP_005870691.1.
- ATP [cytosol] + H2O [cytosol] + L-Methionine [extracellular space] → ADP [cytosol] + H+ [cytosol] + L-Methionine [cytosol] + Phosphate [cytosol]. L-methionine transport via ABC system, encoded by WP_005870673.1 and WP_005870677.1 and WP_050346321.1.
- ATP [cytosol] + H2O [cytosol] + L methionine R oxide [extracellular space] → ADP [cytosol] + H+ [cytosol] + Phosphate [cytosol] + L methionine R oxide [cytosol]. L methionine R oxide transport via ABC system, encoded by WP_005870673.1 and WP_005870677.1 and WP_050346321.1.
- Magnesium [extracellular space] → Magnesium [cytosol]. Magnesium transport in/out via permease (no H+), encoded by WP_005871953.1.
- H+ [extracellular space] + Mn2+ [extracellular space] → H+ [cytosol] + Mn2+ [cytosol]. Manganese transport in via proton symport, no gene assigned.
- Sodium [cytosol] + 2 H+ [extracellular space] → 2 H+ [cytosol] + Sodium [extracellular space]. Sodium proton antiporter (H:NA is 2), encoded by WP_005872933.1 or WP_040304313.1.
- ATP [cytosol] + H2O [cytosol] + Nickel [extracellular space] → ADP [cytosol] + H+ [cytosol] + Nickel [cytosol] + Phosphate [cytosol]. Nickel transport via ABC system (EC 3.6.3.24), no gene assigned.
- H+ [periplasm] + Undecaprenyl diphosphate galactose-rhamnose-mannose-abequose-acetyl [cytosol] → H+ [cytosol] + Undecaprenyl diphosphate galactose-rhamnose-mannose-abequose-acetyl [periplasm]. O-antigen unit (O5) translocase, no gene assigned.
- Undecaprenyl diphosphate galactose-rhamnose-mannose-abequose-acetyl [periplasm] → Undecaprenyl diphosphate galactose-rhamnose-mannose-abequose-acetyl [extracellular space]. O-antigen unit (O5) translocase, no gene assigned.
- H+ [periplasm] + Octadecanoate (n-C18:0) [periplasm] → H+ [cytosol] + Octadecanoate (n-C18:0) [cytosol]. Octadecanoate transport via proton symport, encoded by WP_005869706.1.
- H+ [periplasm] + Octadecenoate (n-C18:1) [periplasm] → H+ [cytosol] + Octadecenoate (n-C18:1) [cytosol]. Octadecenoate transport via proton symport, encoded by WP_005869706.1.
- Sulfur [extracellular space] ⇌ Sulfur [cytosol]. Sulfur diffusion, spontaneous (no gene).
- H+ [cytosol] + Succinate [cytosol] → H+ [extracellular space] + Succinate [extracellular space]. Succinate efflux via proton symport, encoded by WP_005871509.1.
- Succinate [cytosol] + L-tartrate [extracellular space] ⇌ L-tartrate [cytosol] + Succinate [extracellular space]. Tartrate/succinate antiporter, no gene assigned.
- ATP [cytosol] + H2O [cytosol] + Taurine [extracellular space] → ADP [cytosol] + H+ [cytosol] + Phosphate [cytosol] + Taurine [cytosol]. Taurine transport via ABC system (EC 3.6.3.36), encoded by WP_005872763.1 and WP_005872764.1 and WP_005872765.1.
- H+ [extracellular space] + Thymidine [extracellular space] → H+ [cytosol] + Thymidine [cytosol]. Thymidine transport in via proton symport, no gene assigned.
- H+ [periplasm] + Tetradecanoate (n-C14:0) [periplasm] → H+ [cytosol] + Tetradecanoate (n-C14:0) [cytosol]. Tetradecanoate transport via proton symport, no gene assigned.
- H+ [extracellular space] + Uracil [extracellular space] → H+ [cytosol] + Uracil [cytosol]. Uracil transport in via proton symport, encoded by WP_005869183.1.
- H+ [extracellular space] + L-Valine [extracellular space] ⇌ H+ [cytosol] + L-Valine [cytosol]. L valine reversible transport via proton symport, encoded by WP_005873321.1.
- Zinc [cytosol] + H+ [extracellular space] + Potassium [extracellular space] → H+ [cytosol] + Potassium [cytosol] + Zinc [extracellular space]. Zinc transport out via antiport, encoded by WP_050346363.1.

Genes: WP_005870691.1, WP_005871192.1, WP_005871640.1, WP_050346363.1, WP_005872088.1, WP_005871922.1, WP_005869513.1, WP_005870193.1, WP_040303722.1, WP_005870858.1, WP_005870476.1, WP_005870856.1, WP_005870205.1, WP_005871911.1, WP_005873114.1, WP_005871286.1, WP_005871287.1, WP_005871288.1, WP_005873047.1, WP_005873048.1, WP_005873049.1, WP_005873050.1, WP_005871174.1, WP_005871176.1, WP_005873321.1, WP_005872073.1, WP_005870673.1, WP_005870677.1, WP_050346321.1, WP_005871953.1, WP_005872933.1, WP_040304313.1, WP_005869706.1, WP_005871509.1, WP_005872763.1, WP_005872764.1, WP_005872765.1, WP_005869183.1

Subsystem: Transport